One subsystem of JX_bin_19_pep (JianfengLiu1/Biohydrogen_GEMs_iMeta), a genome-scale metabolic model of an organism or community that the file does not name: 6 reactions and 2 genes.
The model file names no subsystems; reactions are grouped by the subsystem or pathway that their identifiers have in BiGG, VMH, KEGG or MetaCyc, so a group may be only a fragment of its pathway.

reaction | equation | compartment | EC | gene rule | PMID
2-acyl-glycerophospho-glycerol acyltransferase (n-C16:0) | 2-Acyl-sn-glycero-3-phosphoglycerol (n-C16:0) + ATP + Hexadecanoate (n-C16:0) -> AMP + Phosphatidylglycerol (dihexadecanoyl, n-C16:0) + Diphosphate | cytosol | - | - | -
Cardiolipin synthase (n-C16:0) | 2 Phosphatidylglycerol (dihexadecanoyl, n-C16:0) <-> Cardiolipin (tetrahexadecanoyl, n-C16:0) + Glycerol | cytosol | - | JX_bin_19_GM000462 | -
CLS | CDP-1,2-dihexadecanoylglycerol + Phosphatidylglycerol (dihexadecanoyl, n-C16:0) <-> Cardiolipin (tetrahexadecanoyl, n-C16:0) + CMP + H+ | cytosol | - | - | -
Phosphatidylglycerol phosphate phosphatase (periplasm, n-C16:0) | H2O + Phosphatidylglycerophosphate (dihexadecanoyl, n-C16:0) -> Phosphatidylglycerol (dihexadecanoyl, n-C16:0) + Phosphate | periplasm | 3.1.3.27 | - | -
Phospholipase A1 (phosphatidylglycerol, n-C16:0) (periplasm) | H2O + Phosphatidylglycerol (dihexadecanoyl, n-C16:0) -> 2-Acyl-sn-glycero-3-phosphoglycerol (n-C16:0) + H+ + Hexadecanoate (n-C16:0) | periplasm | - | - | -
Phosphatidylglycerol synthase (n-C16:0) | CDP-1,2-dihexadecanoylglycerol + Glycerol 3-phosphate -> CMP + H+ + Phosphatidylglycerophosphate (dihexadecanoyl, n-C16:0) | cytosol | 2.7.8.5 | JX_bin_19_GM000845 | -

Subsystem: Glycerophospholipid metabolism